Amino acid metabolism: Valine, Leucine and Isoleucine biosynthesis in Methylomonas koyamae
Subsystem of 07_mko_biomass_model (xinlia/BuildGEM), a genome-scale metabolic model of Methylomonas koyamae. It holds 3 reactions.
The model file names no subsystems; reactions are grouped by the subsystem or pathway that their identifiers have in BiGG, VMH, KEGG or MetaCyc, so a group may be only a fragment of its pathway.

reaction | equation | compartment | EC | gene rule | PMID
Ketol-acid reductoisomerase | (S)-2-Aceto-2-hydroxybutanoate <=> (R)-3-Hydroxy-3-methyl-2-oxopentanoate | cytosol | - | - | -
Ketol-acid reductoisomerase, (R)-2,3-Dihydroxy-3-methylpentanoate forming | (R)-3-Hydroxy-3-methyl-2-oxopentanoate + H+ + NADPH <=> (R)-2,3-Dihydroxy-3-methylpentanoate + NADP+ | cytosol | - | - | -
D-erythro-3-methylmalate: NAD oxidoreductase | NAD+ + D-erythro-3-Methylmalate => 2-Oxobutanoate + CO2 + NADH | cytosol | - | - | -